One subsystem of AGORA2 Staphylococcus aureus M0404, a genome-scale metabolic model of Staphylococcus aureus M0404, version 2.01: 5 reactions and 4 genes.

reaction | equation | compartment | EC | gene rule | PMID
Propanoate:CoA ligase (AMP-forming) irreversible | ATP + proton + Propionate => Propinol adenylate + Diphosphate | cytosol | - | B962_RS11495 | -
Propinol Adenylate:Coa Ligase (AMP-Forming) Ec:6.2.1.17 Ec:6.2.1.1 | Propinol adenylate + Coenzyme A <=> AMP + proton + Propanoyl-CoA | cytosol | 6.2.1.17 | B962_RS11495 | -
ATP:(R)-Glycerate 3-Phosphotransferase Ec:2.7.1.31 | ATP + D-glycerate => 3-Phospho-D-glycerate + ADP + proton | cytosol | 2.7.1.31 | B962_RS06390 or B962_RS15005 | -
Isocitrate:NADP+ Oxidoreductase (Decarboxylating) Ec:1.1.1.42 | Isocitrate + Nicotinamide adenine dinucleotide phosphate <=> oxalatosuccinate(3-) + proton + Nicotinamide adenine dinucleotide phosphate - reduced | cytosol | 1.1.1.42 | B962_RS11305 | -
Oxalosuccinate:NADP+ Oxidoreductase (Decarboxylating) Ec:1.1.1.42 | oxalatosuccinate(3-) + proton => 2-Oxoglutarate + Carbon dioxide | cytosol | 1.1.1.42 | B962_RS11305 | -

Genes: B962_RS11305, B962_RS11495, B962_RS06390, B962_RS15005

Subsystem: Unassigned